One subsystem of iJN746 (SophiaSantos/DesignOptimizationMicrobialCommunities), a genome-scale metabolic model of Pseudomonas putida KT2440: 4 reactions and 6 genes.

reaction | equation | compartment | EC | gene rule | PMID
Glycolate oxidase | O2 + Glycolate → Hydrogen peroxide + Glyoxylate | cytoplasm | 1.1.3.15 | PP_3745 and PP_3746 and PP_3747 | -
glyoxalate carboligase | H+ + 2 Glyoxylate → CO2 + 2-Hydroxy-3-oxopropanoate | cytoplasm | 4.1.1.47 | PP_4297 | -
tartronate semialdehyde reductase | H+ + NADH + 2-Hydroxy-3-oxopropanoate ⇌ NAD+ + (R)-Glycerate | cytoplasm | 1.1.1, 1.1.1.60 | PP_4299 | -
hydroxypyruvate isomerase | Hydroxypyruvate ⇌ 2-Hydroxy-3-oxopropanoate | cytoplasm | 5.3.1.22 | PP_4298 | -

Genes: PP_4299, PP_3745, PP_3746, PP_3747, PP_4297, PP_4298

Subsystem: Glycolate metabolism